One subsystem of universal_model_io (krotlkpt/D_glgC_FBA), a genome-scale metabolic model of an organism or community that the file does not name: 2866 reactions (part 14 of 16).
The model file names no subsystems; reactions are grouped by the subsystem or pathway that their identifiers have in BiGG, VMH, KEGG or MetaCyc, so a group may be only a fragment of its pathway.

reaction | equation | compartment | EC | gene rule | PMID
Transport (ATP-Dependent) into Extracellular Space | 9,10-hydroxyoctadec-12(Z)-enoate [cytosol] + ATP C10H12N5O13P3 [cytosol] + H2O [cytosol] → 9,10-hydroxyoctadec-12(Z)-enoate [extracellular space] + ADP C10H12N5O10P2 [cytosol] + H+ [cytosol] + Phosphate [cytosol] | several | - | - | -
Transport to Extracellular Space | D-Fructose 1,6-bisphosphate [cytosol] → D-Fructose 1,6-bisphosphate [extracellular space] | several | - | - | -
Transport of Cocaine | Cocaine [extracellular space] → Cocaine [cytosol] | several | - | - | -
Transport of 5-Amino-2-Oxopentanoic Acid, Extracellular | 5-Amino-2-oxopentanoate [cytosol] → 5-Amino-2-oxopentanoate [extracellular space] | several | - | - | -
Dopamine 4-0-Sulfate Transport (Diffusion) | Dopamine 4-O-Sulphate [cytosol] → Dopamine 4-O-Sulphate [extracellular space] | several | - | - | -
Dopamine 3-O-Glucuronide Transport | ATP C10H12N5O13P3 [cytosol] + Dopamine-3-O-Glucuronide [cytosol] + H2O [cytosol] → ADP C10H12N5O10P2 [cytosol] + Dopamine-3-O-Glucuronide [extracellular space] + H+ [cytosol] + Phosphate [cytosol] | several | - | - | -
Transport of 5-S-Glutathionyl-L-Dopa | 5-S-glutathionyl-L-DOPA [cytosol] + ATP C10H12N5O13P3 [cytosol] + H2O [cytosol] → 5-S-glutathionyl-L-DOPA [extracellular space] + ADP C10H12N5O10P2 [cytosol] + H+ [cytosol] + Phosphate [cytosol] | several | - | - | -
Transport of 5-S-Cysteinyldopa | 5-S-Cysteinyldopa [cytosol] → 5-S-Cysteinyldopa [extracellular space] | several | - | - | -
Transport of 5-S-Cysteinyldopamine | 5-S-Cysteinyldopamine [cytosol] → 5-S-Cysteinyldopamine [extracellular space] | several | - | - | -
Transport of 5-S-Glutathionyl-Dopamine | 5-S-glutathionyl-dopamine [cytosol] + ATP C10H12N5O13P3 [cytosol] + H2O [cytosol] → 5-S-glutathionyl-dopamine [extracellular space] + ADP C10H12N5O10P2 [cytosol] + H+ [cytosol] + Phosphate [cytosol] | several | - | - | -
Transport of 6, 7-Dihydroxy-1, 2, 3, 4-Tetrahydroisoquinoline | 6,7-dihydroxy-1,2,3,4-tetrahydroisoquinoline [cytosol] → 6,7-dihydroxy-1,2,3,4-tetrahydroisoquinoline [extracellular space] | several | - | - | -
Ganglioside Gd3 Endocytosis | GD3 (homo sapiens) [extracellular space] → GD3 (homo sapiens) [compartment l] | several | - | - | -
Ganglioside Gm2 Endocytosis | Ganglioside GM2 (homo sapiens) [extracellular space] → Ganglioside GM2 (homo sapiens) [compartment l] | several | - | - | -
Lipoprotein Lipase | 1,2-Diacylglycerol-VLDL-Pool + H2O → 1-Acylglycerol-VLDL-Pool + Fatty-Acid-VLDL-Pool | extracellular space | - | - | -
HMR 0015 | Nefa-Blood-Pool-In → 0.0001 11-cis-eicosenoate + 0.0048 10Z-Heptadecenoic Acid + 0.0016 11Z,14Z-Eicosadienoic Acid + 0.0016 11Z,14Z,17Z-Eicosatrienoic Acid + 0.0001 13Z-Eicosenoic Acid + 0.0001 13Z-Octadecenoic Acid + 0.0001 13Z,16Z-Docosadienoic Acid + 0.0001 7Z-Octadecenoic Acid + 0.0001 7Z-Tetradecenoic Acid + 0.0001 10Z,13Z,16Z,19Z-Docosatetraenoic Acid + 0.0001 10Z,13Z,16Z-Docosatriynoic Acid + 0.0001 12Z,15Z,18Z,21Z-Tetracosatetraenoic Acid + 0.0001 13Z,16Z,19Z-Docosatrienoic Acid + 0.0001 7Z-Hexadecenoic Acid + 0.0001 8Z,11Z-Eicosadienoic Acid + 0.0001 9Z-Eicosenoic Acid + 0.0001 9Z-Heptadecenoic Acid + 0.0001 11Z-Docosenoic Acid + 0.0001 Heneicosanoic Acid + 0.0005 5Z,8Z,11Z-Eicosatrienoic Acid + 0.0001 Nonadecanoic Acid + 0.0001 5Z-Tetradecenoic Acid + 0.0002 Tricosanoic Acid + 0.0001 Tridecanoic Acid + 0.0001 17Z-Hexacosenoic Acid + 0.0017 Adrenic acid + 0.0011 Arachidic acid + 0.0137 Arachidonic acid + 0.0019 Clupanodonic acid + 0.0046 Cervonic acid, C22:6 n-3 + 0.0001 Docosa-4,7,10,13,16-pentaenoic acid (n-6) + 0.0034 Dodecanoate (n-C12:0) + 0.0025 Dihomo-gamma-linolenic acid (n-6) + 0.0002 13Z)-13-docosenoic acid + 0.0007 Behenate, Docosanoate + 0.0001 Eicosatetranoic acid + 0.0001 Elaidic acid + 0.2949 Hexadecanoate (n-C16:0) + 0.0686 Hexadecenoate (n-C16:1) + 0.0005 Hexacosanoate n C260 C26H51O2 + 0.0056 Heptadecanoate C170 C17H33O2 + 0.0012 Lignoceric acid + 0.0001 Linoelaidic acid (all trans C18:2) + 0.071 Linoleic acid (all cis C18:2) n-6 + 0.0005 Alpha-Linolenic acid, C18:3, n-3 + 0.0048 Gamma-linolenic acid + 0.0003 Nervonic acid + 0.1031 Octadecanoate (n-C18:0) + 0.3746 Octadecenoate (n-C18:1) + 0.003 Pentadecanoate C150 C15H29O2 + 0.0001 Stearidonic acid C18:4, n-3 + 0.0001 Tetracosahexaenoic acid, n-3 + 0.0001 Tetracosapentaenoic acid, n-3 + 0.0001 Tetracosapentaenoic acid, n-6 + 0.0001 Tetracosatetraenoic acid n-6 + 0.002 Timnodonic acid C20:5, n-3 + 0.0283 Tetradecanoate (n-C14:0) + 0.0001 Tetradecenoate (n-C14:1) + 0.0001 Vaccenic acid | extracellular space | - | - | -
HMR 0292 | 11-cis-eicosenoate [extracellular space] → 11-cis-eicosenoate [cytosol] | several | - | - | -
Transport of 11-Cis-Eicosenoate | 11-cis-eicosenoate [cytosol] + ATP C10H12N5O13P3 [cytosol] + H2O [cytosol] → 11-cis-eicosenoate [extracellular space] + ADP C10H12N5O10P2 [cytosol] + H+ [cytosol] + Phosphate [cytosol] | several | - | - | -
Transport of 11-Cis-Eicosenoate, Active | 11-cis-eicosenoate [extracellular space] + ATP C10H12N5O13P3 [cytosol] + H2O [cytosol] → 11-cis-eicosenoate [cytosol] + ADP C10H12N5O10P2 [cytosol] + H+ [cytosol] + Phosphate [cytosol] | several | - | - | -
HMR 0240 | 10Z-Heptadecenoic Acid [extracellular space] → 10Z-Heptadecenoic Acid [cytosol] | several | - | - | -
HMR 0243 | 10Z-Heptadecenoic Acid [cytosol] + ATP C10H12N5O13P3 [cytosol] + H2O [cytosol] → 10Z-Heptadecenoic Acid [extracellular space] + ADP C10H12N5O10P2 [cytosol] + H+ [cytosol] + Phosphate [cytosol] | several | - | - | -
HMR 0428 | 11Z,14Z-Eicosadienoic Acid [extracellular space] → 11Z,14Z-Eicosadienoic Acid [cytosol] | several | - | - | -
HMR 0431 | 11Z,14Z-Eicosadienoic Acid [cytosol] + ATP C10H12N5O13P3 [cytosol] + H2O [cytosol] → 11Z,14Z-Eicosadienoic Acid [extracellular space] + ADP C10H12N5O10P2 [cytosol] + H+ [cytosol] + Phosphate [cytosol] | several | - | - | -
HMR 0380 | 11Z,14Z,17Z-Eicosatrienoic Acid [extracellular space] → 11Z,14Z,17Z-Eicosatrienoic Acid [cytosol] | several | - | - | -
HMR 0383 | 11Z,14Z,17Z-Eicosatrienoic Acid [cytosol] + ATP C10H12N5O13P3 [cytosol] + H2O [cytosol] → 11Z,14Z,17Z-Eicosatrienoic Acid [extracellular space] + ADP C10H12N5O10P2 [cytosol] + H+ [cytosol] + Phosphate [cytosol] | several | - | - | -
HMR 0288 | 13Z-Eicosenoic Acid [extracellular space] → 13Z-Eicosenoic Acid [cytosol] | several | - | - | -
HMR 0291 | 13Z-Eicosenoic Acid [cytosol] + ATP C10H12N5O13P3 [cytosol] + H2O [cytosol] → 13Z-Eicosenoic Acid [extracellular space] + ADP C10H12N5O10P2 [cytosol] + H+ [cytosol] + Phosphate [cytosol] | several | - | - | -
HMR 0254 | 13Z-Octadecenoic Acid [extracellular space] → 13Z-Octadecenoic Acid [cytosol] | several | - | - | -
HMR 0257 | 13Z-Octadecenoic Acid [cytosol] + ATP C10H12N5O13P3 [cytosol] + H2O [cytosol] → 13Z-Octadecenoic Acid [extracellular space] + ADP C10H12N5O10P2 [cytosol] + H+ [cytosol] + Phosphate [cytosol] | several | - | - | -
HMR 0432 | 13Z,16Z-Docosadienoic Acid [extracellular space] → 13Z,16Z-Docosadienoic Acid [cytosol] | several | - | - | -
HMR 0435 | 13Z,16Z-Docosadienoic Acid [cytosol] + ATP C10H12N5O13P3 [cytosol] + H2O [cytosol] → 13Z,16Z-Docosadienoic Acid [extracellular space] + ADP C10H12N5O10P2 [cytosol] + H+ [cytosol] + Phosphate [cytosol] | several | - | - | -
HMR 0270 | 7Z-Octadecenoic Acid [extracellular space] → 7Z-Octadecenoic Acid [cytosol] | several | - | - | -
HMR 0273 | 7Z-Octadecenoic Acid [cytosol] + ATP C10H12N5O13P3 [cytosol] + H2O [cytosol] → 7Z-Octadecenoic Acid [extracellular space] + ADP C10H12N5O10P2 [cytosol] + H+ [cytosol] + Phosphate [cytosol] | several | - | - | -
HMR 0203 | 7Z-Tetradecenoic Acid [extracellular space] → 7Z-Tetradecenoic Acid [cytosol] | several | - | - | -
HMR 0207 | 7Z-Tetradecenoic Acid [cytosol] + ATP C10H12N5O13P3 [cytosol] + H2O [cytosol] → 7Z-Tetradecenoic Acid [extracellular space] + ADP C10H12N5O10P2 [cytosol] + H+ [cytosol] + Phosphate [cytosol] | several | - | - | -
HMR 0388 | 10Z,13Z,16Z,19Z-Docosatetraenoic Acid [extracellular space] → 10Z,13Z,16Z,19Z-Docosatetraenoic Acid [cytosol] | several | - | - | -
HMR 0391 | 10Z,13Z,16Z,19Z-Docosatetraenoic Acid [cytosol] + ATP C10H12N5O13P3 [cytosol] + H2O [cytosol] → 10Z,13Z,16Z,19Z-Docosatetraenoic Acid [extracellular space] + ADP C10H12N5O10P2 [cytosol] + H+ [cytosol] + Phosphate [cytosol] | several | - | - | -
HMR 0436 | 10Z,13Z,16Z-Docosatriynoic Acid [extracellular space] → 10Z,13Z,16Z-Docosatriynoic Acid [cytosol] | several | - | - | -
HMR 0439 | 10Z,13Z,16Z-Docosatriynoic Acid [cytosol] + ATP C10H12N5O13P3 [cytosol] + H2O [cytosol] → 10Z,13Z,16Z-Docosatriynoic Acid [extracellular space] + ADP C10H12N5O10P2 [cytosol] + H+ [cytosol] + Phosphate [cytosol] | several | - | - | -
HMR 0392 | 12Z,15Z,18Z,21Z-Tetracosatetraenoic Acid [extracellular space] → 12Z,15Z,18Z,21Z-Tetracosatetraenoic Acid [cytosol] | several | - | - | -
HMR 0395 | 12Z,15Z,18Z,21Z-Tetracosatetraenoic Acid [cytosol] + ATP C10H12N5O13P3 [cytosol] + H2O [cytosol] → 12Z,15Z,18Z,21Z-Tetracosatetraenoic Acid [extracellular space] + ADP C10H12N5O10P2 [cytosol] + H+ [cytosol] + Phosphate [cytosol] | several | - | - | -
HMR 0384 | 13Z,16Z,19Z-Docosatrienoic Acid [extracellular space] → 13Z,16Z,19Z-Docosatrienoic Acid [cytosol] | several | - | - | -
HMR 0387 | 13Z,16Z,19Z-Docosatrienoic Acid [cytosol] + ATP C10H12N5O13P3 [cytosol] + H2O [cytosol] → 13Z,16Z,19Z-Docosatrienoic Acid [extracellular space] + ADP C10H12N5O10P2 [cytosol] + H+ [cytosol] + Phosphate [cytosol] | several | - | - | -
HMR 0232 | 7Z-Hexadecenoic Acid [extracellular space] → 7Z-Hexadecenoic Acid [cytosol] | several | - | - | -
HMR 0235 | 7Z-Hexadecenoic Acid [cytosol] + ATP C10H12N5O13P3 [cytosol] + H2O [cytosol] → 7Z-Hexadecenoic Acid [extracellular space] + ADP C10H12N5O10P2 [cytosol] + H+ [cytosol] + Phosphate [cytosol] | several | - | - | -
HMR 0300 | 8Z,11Z-Eicosadienoic Acid [extracellular space] → 8Z,11Z-Eicosadienoic Acid [cytosol] | several | - | - | -
HMR 0303 | 8Z,11Z-Eicosadienoic Acid [cytosol] + ATP C10H12N5O13P3 [cytosol] + H2O [cytosol] → 8Z,11Z-Eicosadienoic Acid [extracellular space] + ADP C10H12N5O10P2 [cytosol] + H+ [cytosol] + Phosphate [cytosol] | several | - | - | -
HMR 0296 | 9Z-Eicosenoic Acid [extracellular space] → 9Z-Eicosenoic Acid [cytosol] | several | - | - | -
HMR 0299 | 9Z-Eicosenoic Acid [cytosol] + ATP C10H12N5O13P3 [cytosol] + H2O [cytosol] → 9Z-Eicosenoic Acid [extracellular space] + ADP C10H12N5O10P2 [cytosol] + H+ [cytosol] + Phosphate [cytosol] | several | - | - | -
HMR 0244 | 9Z-Heptadecenoic Acid [extracellular space] → 9Z-Heptadecenoic Acid [cytosol] | several | - | - | -
HMR 0247 | 9Z-Heptadecenoic Acid [cytosol] + ATP C10H12N5O13P3 [cytosol] + H2O [cytosol] → 9Z-Heptadecenoic Acid [extracellular space] + ADP C10H12N5O10P2 [cytosol] + H+ [cytosol] + Phosphate [cytosol] | several | - | - | -
HMR 0322 | 11Z-Docosenoic Acid [extracellular space] → 11Z-Docosenoic Acid [cytosol] | several | - | - | -
HMR 0325 | 11Z-Docosenoic Acid [cytosol] + ATP C10H12N5O13P3 [cytosol] + H2O [cytosol] → 11Z-Docosenoic Acid [extracellular space] + ADP C10H12N5O10P2 [cytosol] + H+ [cytosol] + Phosphate [cytosol] | several | - | - | -
HMR 0308 | Heneicosanoic Acid [extracellular space] → Heneicosanoic Acid [cytosol] | several | - | - | -
HMR 0311 | Heneicosanoic Acid [cytosol] + ATP C10H12N5O13P3 [cytosol] + H2O [cytosol] → Heneicosanoic Acid [extracellular space] + ADP C10H12N5O10P2 [cytosol] + H+ [cytosol] + Phosphate [cytosol] | several | - | - | -
HMR 0304 | 5Z,8Z,11Z-Eicosatrienoic Acid [extracellular space] → 5Z,8Z,11Z-Eicosatrienoic Acid [cytosol] | several | - | - | -
HMR 0307 | 5Z,8Z,11Z-Eicosatrienoic Acid [cytosol] + ATP C10H12N5O13P3 [cytosol] + H2O [cytosol] → 5Z,8Z,11Z-Eicosatrienoic Acid [extracellular space] + ADP C10H12N5O10P2 [cytosol] + H+ [cytosol] + Phosphate [cytosol] | several | - | - | -
HMR 0278 | Nonadecanoic Acid [extracellular space] → Nonadecanoic Acid [cytosol] | several | - | - | -
HMR 0281 | Nonadecanoic Acid [cytosol] + ATP C10H12N5O13P3 [cytosol] + H2O [cytosol] → Nonadecanoic Acid [extracellular space] + ADP C10H12N5O10P2 [cytosol] + H+ [cytosol] + Phosphate [cytosol] | several | - | - | -
HMR 0208 | 5Z-Tetradecenoic Acid [extracellular space] → 5Z-Tetradecenoic Acid [cytosol] | several | - | - | -
HMR 0211 | 5Z-Tetradecenoic Acid [cytosol] + ATP C10H12N5O13P3 [cytosol] + H2O [cytosol] → 5Z-Tetradecenoic Acid [extracellular space] + ADP C10H12N5O10P2 [cytosol] + H+ [cytosol] + Phosphate [cytosol] | several | - | - | -
HMR 0326 | Tricosanoic Acid [extracellular space] → Tricosanoic Acid [cytosol] | several | - | - | -
HMR 0329 | Tricosanoic Acid [cytosol] + ATP C10H12N5O13P3 [cytosol] + H2O [cytosol] → Tricosanoic Acid [extracellular space] + ADP C10H12N5O10P2 [cytosol] + H+ [cytosol] + Phosphate [cytosol] | several | - | - | -
HMR 0191 | Tridecanoic Acid [extracellular space] → Tridecanoic Acid [cytosol] | several | - | - | -
HMR 0194 | Tridecanoic Acid [cytosol] + ATP C10H12N5O13P3 [cytosol] + H2O [cytosol] → Tridecanoic Acid [extracellular space] + ADP C10H12N5O10P2 [cytosol] + H+ [cytosol] + Phosphate [cytosol] | several | - | - | -
HMR 0344 | 17Z-Hexacosenoic Acid [extracellular space] → 17Z-Hexacosenoic Acid [cytosol] | several | - | - | -
HMR 0347 | 17Z-Hexacosenoic Acid [cytosol] + ATP C10H12N5O13P3 [cytosol] + H2O [cytosol] → 17Z-Hexacosenoic Acid [extracellular space] + ADP C10H12N5O10P2 [cytosol] + H+ [cytosol] + Phosphate [cytosol] | several | - | - | -
Fatty acid transport via diffusion | Adrenic acid [extracellular space] → Adrenic acid [cytosol] | several | - | - | -
HMR 0415 | Adrenic acid [cytosol] + ATP C10H12N5O13P3 [cytosol] + H2O [cytosol] → ADP C10H12N5O10P2 [cytosol] + Adrenic acid [extracellular space] + H+ [cytosol] + Phosphate [cytosol] | several | - | - | -
Fatty acid electroneutral transport | Adrenic acid [cytosol] + Sodium [cytosol] → Adrenic acid [extracellular space] + Sodium [extracellular space] | several | - | - | -
Fatty acid transport via diffusion | Arachidic acid [extracellular space] → Arachidic acid [cytosol] | several | - | - | -
HMR 0287 | Arachidic acid [cytosol] + ATP C10H12N5O13P3 [cytosol] + H2O [cytosol] → ADP C10H12N5O10P2 [cytosol] + Arachidic acid [extracellular space] + H+ [cytosol] + Phosphate [cytosol] | several | - | - | -
Uptake of arachidate by the enterocytes | Arachidic acid [extracellular space] + ATP C10H12N5O13P3 [cytosol] + CoA [cytosol] → AMP C10H12N5O7P [cytosol] + Arachidyl coenzyme A [cytosol] + Diphosphate [cytosol] | several | - | - | -
Fatty acid electroneutral transport | Arachidic acid [cytosol] + Sodium [cytosol] → Arachidic acid [extracellular space] + Sodium [extracellular space] | several | - | - | -
Fatty acid transport via diffusion | Clupanodonic acid [extracellular space] → Clupanodonic acid [cytosol] | several | - | - | -
HMR 0367 | ATP C10H12N5O13P3 [cytosol] + Clupanodonic acid [cytosol] + H2O [cytosol] → ADP C10H12N5O10P2 [cytosol] + Clupanodonic acid [extracellular space] + H+ [cytosol] + Phosphate [cytosol] | several | - | - | -
Fatty acid transport via diffusion | Cervonic acid, C22:6 n-3 [extracellular space] → Cervonic acid, C22:6 n-3 [cytosol] | several | - | - | -
Transport of Docosahexaenoate | ATP C10H12N5O13P3 [cytosol] + Cervonic acid, C22:6 n-3 [cytosol] + H2O [cytosol] → ADP C10H12N5O10P2 [cytosol] + Cervonic acid, C22:6 n-3 [extracellular space] + H+ [cytosol] + Phosphate [cytosol] | several | - | - | -
Fatty acid electroneutral transport | Cervonic acid, C22:6 n-3 [cytosol] + Sodium [cytosol] → Cervonic acid, C22:6 n-3 [extracellular space] + Sodium [extracellular space] | several | - | - | -
Fatty acid transport via diffusion | Docosa-4,7,10,13,16-pentaenoic acid (n-6) [extracellular space] → Docosa-4,7,10,13,16-pentaenoic acid (n-6) [cytosol] | several | - | - | -
HMR 0427 | ATP C10H12N5O13P3 [cytosol] + Docosa-4,7,10,13,16-pentaenoic acid (n-6) [cytosol] + H2O [cytosol] → ADP C10H12N5O10P2 [cytosol] + Docosa-4,7,10,13,16-pentaenoic acid (n-6) [extracellular space] + H+ [cytosol] + Phosphate [cytosol] | several | - | - | -
Proposed Fatty Acid Transporter (FAT) TCDB:4.C.1.1.5 | Dodecanoate (n-C12:0) [extracellular space] → Dodecanoate (n-C12:0) [cytosol] | several | - | - | -
ATP-binding Cassette (ABC) TCDB:3.A.1.211.1 | ATP C10H12N5O13P3 [cytosol] + Dodecanoate (n-C12:0) [cytosol] + H2O [cytosol] → ADP C10H12N5O10P2 [cytosol] + Dodecanoate (n-C12:0) [extracellular space] + H+ [cytosol] + Phosphate [cytosol] | several | - | - | -
Fatty acid transport via diffusion | Dihomo-gamma-linolenic acid (n-6) [extracellular space] → Dihomo-gamma-linolenic acid (n-6) [cytosol] | several | - | - | -
ATP-binding Cassette (ABC) TCDB:3.A.1.211.1 | ATP C10H12N5O13P3 [cytosol] + Dihomo-gamma-linolenic acid (n-6) [cytosol] + H2O [cytosol] → ADP C10H12N5O10P2 [cytosol] + Dihomo-gamma-linolenic acid (n-6) [extracellular space] + H+ [cytosol] + Phosphate [cytosol] | several | - | - | -
Fatty acid transport via diffusion | Eicosatetranoic acid [extracellular space] → Eicosatetranoic acid [cytosol] | several | - | - | -
HMR 0359 | ATP C10H12N5O13P3 [cytosol] + Eicosatetranoic acid [cytosol] + H2O [cytosol] → ADP C10H12N5O10P2 [cytosol] + Eicosatetranoic acid [extracellular space] + H+ [cytosol] + Phosphate [cytosol] | several | - | - | -
Fatty acid transport via diffusion | Elaidic acid [extracellular space] → Elaidic acid [cytosol] | several | - | - | -
ATP-binding Cassette (ABC) TCDB:3.A.1.211.1 | ATP C10H12N5O13P3 [cytosol] + Elaidic acid [cytosol] + H2O [cytosol] → ADP C10H12N5O10P2 [cytosol] + Elaidic acid [extracellular space] + H+ [cytosol] + Phosphate [cytosol] | several | - | - | -
Hexadecanoate  n C160  transport in via uniport | Hexadecanoate (n-C16:0) [extracellular space] → Hexadecanoate (n-C16:0) [cytosol] | several | - | - | -
Fatty acid electroneutral transport | Hexadecanoate (n-C16:0) [cytosol] + Sodium [cytosol] → Hexadecanoate (n-C16:0) [extracellular space] + Sodium [extracellular space] | several | - | - | -
Uptake of Hexadecanoate by the enterocytes | ATP C10H12N5O13P3 [cytosol] + CoA [cytosol] + Hexadecanoate (n-C16:0) [extracellular space] → AMP C10H12N5O7P [cytosol] + Palmitoyl-CoA (n-C16:0CoA) [cytosol] + Diphosphate [cytosol] | several | 6.2.1.3 | - | -
ATP-binding Cassette (ABC) TCDB:3.A.1.211.1 | ATP C10H12N5O13P3 [cytosol] + H2O [cytosol] + Hexadecanoate (n-C16:0) [cytosol] → ADP C10H12N5O10P2 [cytosol] + H+ [cytosol] + Hexadecanoate (n-C16:0) [extracellular space] + Phosphate [cytosol] | several | - | - | -
Fatty acid transport via diffusion | Hexacosanoate n C260 C26H51O2 [extracellular space] → Hexacosanoate n C260 C26H51O2 [cytosol] | several | - | - | -
HMR 0343 | ATP C10H12N5O13P3 [cytosol] + H2O [cytosol] + Hexacosanoate n C260 C26H51O2 [cytosol] → ADP C10H12N5O10P2 [cytosol] + H+ [cytosol] + Hexacosanoate n C260 C26H51O2 [extracellular space] + Phosphate [cytosol] | several | - | - | -
Fatty acid transport via diffusion | Heptadecanoate C170 C17H33O2 [extracellular space] → Heptadecanoate C170 C17H33O2 [cytosol] | several | - | - | -
HMR 0239 | ATP C10H12N5O13P3 [cytosol] + H2O [cytosol] + Heptadecanoate C170 C17H33O2 [cytosol] → ADP C10H12N5O10P2 [cytosol] + H+ [cytosol] + Heptadecanoate C170 C17H33O2 [extracellular space] + Phosphate [cytosol] | several | - | - | -
Fatty acid transport via diffusion | Lignoceric acid [extracellular space] → Lignoceric acid [cytosol] | several | - | - | -
Fatty acid electroneutral transport | Lignoceric acid [cytosol] + Sodium [cytosol] → Lignoceric acid [extracellular space] + Sodium [extracellular space] | several | - | - | -
Lignocerate Transport by FATP | ATP C10H12N5O13P3 [cytosol] + CoA [cytosol] + Lignoceric acid [extracellular space] → AMP C10H12N5O7P [cytosol] + Diphosphate [cytosol] + Tetracosanoyl CoA n C240CoA C45H78N7O17P3S [cytosol] | several | - | - | -
ATP-binding Cassette (ABC) TCDB:3.A.1.211.1 | ATP C10H12N5O13P3 [cytosol] + H2O [cytosol] + Lignoceric acid [cytosol] → ADP C10H12N5O10P2 [cytosol] + H+ [cytosol] + Lignoceric acid [extracellular space] + Phosphate [cytosol] | several | - | - | -
Fatty acid transport via diffusion | Linoelaidic acid (all trans C18:2) [extracellular space] → Linoelaidic acid (all trans C18:2) [cytosol] | several | - | - | -
HMR 0277 | ATP C10H12N5O13P3 [cytosol] + H2O [cytosol] + Linoelaidic acid (all trans C18:2) [cytosol] → ADP C10H12N5O10P2 [cytosol] + H+ [cytosol] + Linoelaidic acid (all trans C18:2) [extracellular space] + Phosphate [cytosol] | several | - | - | -
Linoleic acid (n-C18:2) transport in via diffusion | Linoleic acid (all cis C18:2) n-6 [extracellular space] → Linoleic acid (all cis C18:2) n-6 [cytosol] | several | - | - | -
ATP-binding Cassette (ABC) TCDB:3.A.1.211.1 | ATP C10H12N5O13P3 [cytosol] + H2O [cytosol] + Linoleic acid (all cis C18:2) n-6 [cytosol] → ADP C10H12N5O10P2 [cytosol] + H+ [cytosol] + Linoleic acid (all cis C18:2) n-6 [extracellular space] + Phosphate [cytosol] | several | - | - | -
Uptake of linoleic acid by the enterocytes | ATP C10H12N5O13P3 [cytosol] + CoA [cytosol] + Linoleic acid (all cis C18:2) n-6 [extracellular space] → AMP C10H12N5O7P [cytosol] + Linoleic coenzyme A [cytosol] + Diphosphate [cytosol] | several | - | - | -
Fatty acid transport via diffusion | Alpha-Linolenic acid, C18:3, n-3 [extracellular space] → Alpha-Linolenic acid, C18:3, n-3 [cytosol] | several | - | - | -
ATP-binding Cassette (ABC) TCDB:3.A.1.211.1 | ATP C10H12N5O13P3 [cytosol] + H2O [cytosol] + Alpha-Linolenic acid, C18:3, n-3 [cytosol] → ADP C10H12N5O10P2 [cytosol] + H+ [cytosol] + Alpha-Linolenic acid, C18:3, n-3 [extracellular space] + Phosphate [cytosol] | several | - | - | -
Fatty acid transport via diffusion | Gamma-linolenic acid [extracellular space] → Gamma-linolenic acid [cytosol] | several | - | - | -
ATP-binding Cassette (ABC) TCDB:3.A.1.211.1 | ATP C10H12N5O13P3 [cytosol] + H2O [cytosol] + Gamma-linolenic acid [cytosol] → ADP C10H12N5O10P2 [cytosol] + H+ [cytosol] + Gamma-linolenic acid [extracellular space] + Phosphate [cytosol] | several | - | - | -
Fatty acid transport via diffusion | Nervonic acid [extracellular space] → Nervonic acid [cytosol] | several | - | - | -
Fatty acid electroneutral transport | Sodium [cytosol] + Nervonic acid [cytosol] → Sodium [extracellular space] + Nervonic acid [extracellular space] | several | - | - | -
Transport of 15-Tetracosenoate, Diffusion | ATP C10H12N5O13P3 [cytosol] + H2O [cytosol] + Nervonic acid [extracellular space] → ADP C10H12N5O10P2 [cytosol] + H+ [cytosol] + Nervonic acid [cytosol] + Phosphate [cytosol] | several | - | - | -
Transport of 15-Tetracosenoate, Active Transport | ATP C10H12N5O13P3 [cytosol] + H2O [cytosol] + Nervonic acid [cytosol] → ADP C10H12N5O10P2 [cytosol] + H+ [cytosol] + Nervonic acid [extracellular space] + Phosphate [cytosol] | several | - | - | -
Octadecanoate  n C180  transport in via uniport | Octadecanoate (n-C18:0) [extracellular space] → Octadecanoate (n-C18:0) [cytosol] | several | - | - | -
HMR 0253 | ATP C10H12N5O13P3 [cytosol] + H2O [cytosol] + Octadecanoate (n-C18:0) [cytosol] → ADP C10H12N5O10P2 [cytosol] + H+ [cytosol] + Octadecanoate (n-C18:0) [extracellular space] + Phosphate [cytosol] | several | - | - | -
Uptake of octadecanoate (n-C18:0) by the enterocytes | ATP C10H12N5O13P3 [cytosol] + CoA [cytosol] + Octadecanoate (n-C18:0) [extracellular space] → AMP C10H12N5O7P [cytosol] + Diphosphate [cytosol] + Stearoyl-CoA (n-C18:0CoA) [cytosol] | several | 6.2.1.3 | - | -
Fatty acid electroneutral transport | Sodium [cytosol] + Octadecanoate (n-C18:0) [cytosol] → Sodium [extracellular space] + Octadecanoate (n-C18:0) [extracellular space] | several | - | - | -
HMR 0017 | Smcfa-Blood-Pool → 0.125 Nonanoate + 0.125 Heptylic Acid + 0.125 Undecylic Acid + 0.125 Valeric Acid + 0.125 Butyrate (n-C4:0) + 0.125 Caproic Acid + 0.125 Decanoate (n-C10:0) + 0.125 Octanoate (n-C8:0) | extracellular space | - | - | -
HMR 0176 | Nonanoate [extracellular space] → Nonanoate [cytosol] | several | - | - | -
HMR 0170 | Heptylic Acid [extracellular space] → Heptylic Acid [cytosol] | several | - | - | -
HMR 0183 | Undecylic Acid [extracellular space] → Undecylic Acid [cytosol] | several | - | - | -
HMR 0164 | Valeric Acid [extracellular space] → Valeric Acid [cytosol] | several | - | - | -
HMR 0167 | Caproic Acid [extracellular space] → Caproic Acid [cytosol] | several | - | - | -
Octanoate transport via diffusion | Octanoate (n-C8:0) [extracellular space] → Octanoate (n-C8:0) [cytosol] | several | - | - | -
HMR 0321 | ATP C10H12N5O13P3 [cytosol] + 13Z)-13-docosenoic acid [cytosol] + H2O [cytosol] → ADP C10H12N5O10P2 [cytosol] + 13Z)-13-docosenoic acid [extracellular space] + H+ [cytosol] + Phosphate [cytosol] | several | - | - | -
HMR 0770 | Glucocerebroside (homo sapiens) [cytosol] → Glucocerebroside (homo sapiens) [extracellular space] | several | - | - | -
Endocytosis of Glucosylceramide | ATP C10H12N5O13P3 [Golgi apparatus] + Glucocerebroside (homo sapiens) [extracellular space] + H2O [Golgi apparatus] → ADP C10H12N5O10P2 [Golgi apparatus] + Glucocerebroside (homo sapiens) [Golgi apparatus] + H+ [Golgi apparatus] + Phosphate [Golgi apparatus] | several | - | - | -
Vesicle Transport of Glucosylceramide from Golgi to Extracellular | Glucocerebroside (homo sapiens) [Golgi apparatus] → Glucocerebroside (homo sapiens) [extracellular space] | several | - | - | -
Endocytosis of Glucosylceramide | ATP C10H12N5O13P3 [compartment l] + Glucocerebroside (homo sapiens) [extracellular space] + H2O [compartment l] → ADP C10H12N5O10P2 [compartment l] + Glucocerebroside (homo sapiens) [compartment l] + H+ [compartment l] + Phosphate [compartment l] | several | - | - | -
HMR 1897 | ATP C10H12N5O13P3 [endoplasmic reticulum] + Bilirubin monoglucuronide [endoplasmic reticulum] + H2O [endoplasmic reticulum] → ADP C10H12N5O10P2 [endoplasmic reticulum] + Bilirubin monoglucuronide [extracellular space] + H+ [endoplasmic reticulum] + Phosphate [endoplasmic reticulum] | several | - | - | -
HMR 6359 | Deoxyguanosine [extracellular space] + 2 Sodium [extracellular space] → Deoxyguanosine [cytosol] + 2 Sodium [cytosol] | several | - | - | -
HMR 6362 | Deoxyuridine [extracellular space] + 2 Sodium [extracellular space] → Deoxyuridine [cytosol] + 2 Sodium [cytosol] | several | - | - | -
HMR 6365 | Deoxyinosine [extracellular space] + 2 Sodium [extracellular space] → Deoxyinosine [cytosol] + 2 Sodium [cytosol] | several | - | - | -
HMR 7173 | DsT antigen g [cytosol] → DsT antigen g [extracellular space] | several | - | - | -
HMR 7184 | STn antigen g [cytosol] → STn antigen g [extracellular space] | several | - | - | -
HMR 7898 | ITP C10H11N4O14P3 [cytosol] → ITP C10H11N4O14P3 [extracellular space] | several | - | - | -
HMR 7900 | DITP(4-) [cytosol] → DITP(4-) [extracellular space] | several | - | - | -
HMR 7903 | Malonate; propanedioate [cytosol] → Malonate; propanedioate [extracellular space] | several | - | - | -
HMR 7906 | Dihydroneopterin [cytosol] → Dihydroneopterin [extracellular space] | several | - | - | -
HMR 8374 | Chtn c [cytosol] → Chtn c [extracellular space] | several | - | - | -
HMR 8567 | Maltodecaose [cytosol] → Maltodecaose [extracellular space] | several | - | - | -
HMR 9175 | Itaconate C5H4O4 [cytosol] → Itaconate C5H4O4 [extracellular space] | several | - | - | -
HMR 9180 | D-Ornithine [cytosol] → D-Ornithine [extracellular space] | several | - | - | -
HMR 9187 | D-Glucose 1,6-Bisphosphate [cytosol] → D-Glucose 1,6-Bisphosphate [extracellular space] | several | - | - | -
HMR 9189 | Glycodeoxycholic Acid [cytosol] → Glycodeoxycholic Acid [extracellular space] | several | - | - | -
HMR 9191 | D-Serine [extracellular space] → D-Serine [cytosol] | several | - | - | -
HMR 9608 | Lipoate [extracellular space] + 2 Sodium [extracellular space] → Lipoate [cytosol] + 2 Sodium [cytosol] | several | - | - | -
HMR 9609 | Biotin [extracellular space] + 2 Sodium [extracellular space] → Biotin [cytosol] + 2 Sodium [cytosol] | several | - | - | -
HMR 9619 | Creatinine [extracellular space] + H+ [extracellular space] → Creatinine [cytosol] + H+ [cytosol] | several | - | - | -
HMR 9635 | Glycophosphatidylinositol (GPI) signal sequence (C-terminal peptide) [cytosol] → Glycophosphatidylinositol (GPI) signal sequence (C-terminal peptide) [extracellular space] | several | - | - | -
HMR 9640 | Galactosyl glucosyl ceramide [cytosol] → Galactosyl glucosyl ceramide [extracellular space] | several | - | - | -
Lactosylceramide Endocytosis | Galactosyl glucosyl ceramide [extracellular space] → Galactosyl glucosyl ceramide [compartment l] | several | - | - | -
Lactosylceramide Endocytosis | Galactosyl glucosyl ceramide [extracellular space] → Galactosyl glucosyl ceramide [Golgi apparatus] | several | - | - | -
HMR 9642 | ADPribose 2'-phosphate [cytosol] → ADPribose 2'-phosphate [extracellular space] | several | - | - | -
HMR 9644 | (Gal)4 (Glc)1 (GlcNAc)3 (LFuc)2 (Cer)1 [cytosol] → (Gal)4 (Glc)1 (GlcNAc)3 (LFuc)2 (Cer)1 [extracellular space] | several | - | - | -
HMR 9648 | ((N-acetyl-D-glucosaminyl)5-(alpha-D-mannosyl)2-beta-D-mannosyl-diacetylchitobiosyl)-L-asparagine (protein) [cytosol] → ((N-acetyl-D-glucosaminyl)5-(alpha-D-mannosyl)2-beta-D-mannosyl-diacetylchitobiosyl)-L-asparagine (protein) [extracellular space] | several | - | - | -
HMR 9652 | Homovanillate [cytosol] → Homovanillate [extracellular space] | several | - | - | -
HMR 9656 | 4 hydroxy retinoic acid [cytosol] → 4 hydroxy retinoic acid [extracellular space] | several | - | - | -
HMR 9658 | M3Gacpail Prot Heparan Sulfate [cytosol] → M3Gacpail Prot Heparan Sulfate [extracellular space] | several | - | - | -
HMR 9663 | ({[(mannosyl),(phosphoethanolaminyl)]-dimannosyl},{phosphoethanolaminyl})-mannosyl-glucosaminyl-acylphosphatidylinositol-Protein (M4B) [cytosol] → ({[(mannosyl),(phosphoethanolaminyl)]-dimannosyl},{phosphoethanolaminyl})-mannosyl-glucosaminyl-acylphosphatidylinositol-Protein (M4B) [extracellular space] | several | - | - | -
HMR 9720 | Dolichol, human liver homolog [cytosol] → Dolichol, human liver homolog [extracellular space] | several | - | - | -
Glucuronidated bile acid excretion (CA-24G) | ATP C10H12N5O13P3 [cytosol] + Cholic acid-24glucuronide, CA-24G [cytosol] + H2O [cytosol] → ADP C10H12N5O10P2 [cytosol] + Cholic acid-24glucuronide, CA-24G [extracellular space] + H+ [cytosol] + Phosphate [cytosol] | several | - | - | -
Glucuronidated Compound Transport (CDCA-24G) | Chenodeoxycholic acid-24glucuronide, CDCA-24G [cytosol] → Chenodeoxycholic acid-24glucuronide, CDCA-24G [endoplasmic reticulum] | several | - | - | -
Glucuronidated bile acid excretion (CDCA-3G) | ATP C10H12N5O13P3 [cytosol] + Chenodeoxycholic acid-3glucuronide, CDCA-3G [cytosol] + H2O [cytosol] → ADP C10H12N5O10P2 [cytosol] + Chenodeoxycholic acid-3glucuronide, CDCA-3G [extracellular space] + H+ [cytosol] + Phosphate [cytosol] | several | - | - | -
Glucuronidated bile acid excretion (DCA-24g) | ATP C10H12N5O13P3 [cytosol] + Deoxycholic acid-24glucuronide, CDA-24G [cytosol] + H2O [cytosol] → ADP C10H12N5O10P2 [cytosol] + Deoxycholic acid-24glucuronide, CDA-24G [extracellular space] + H+ [cytosol] + Phosphate [cytosol] | several | - | - | -
Glucuronidated Compound Transport (DCA-24g) | Deoxycholic acid-24glucuronide, CDA-24G [cytosol] → Deoxycholic acid-24glucuronide, CDA-24G [endoplasmic reticulum] | several | - | - | -
Glucuronidated Compound Transport (DCA-3G) | Deoxycholic acid-3glucuronide, CDA-3G [cytosol] → Deoxycholic acid-3glucuronide, CDA-3G [endoplasmic reticulum] | several | - | - | -
Glucuronidated bile acid excretion (HCA-6G) | ATP C10H12N5O13P3 [cytosol] + H2O [cytosol] + Hyocholic acid-6glucuronide, HCA-6G [cytosol] → ADP C10H12N5O10P2 [cytosol] + H+ [cytosol] + Hyocholic acid-6glucuronide, HCA-6G [extracellular space] + Phosphate [cytosol] | several | - | - | -
Glucuronidated Compound Transport (HCA-6G) | Hyocholic acid-6glucuronide, HCA-6G [cytosol] → Hyocholic acid-6glucuronide, HCA-6G [endoplasmic reticulum] | several | - | - | -
Glucuronidated Compound Transport (HDCA-24G) | Hyodeoxycholic acid-24glucuronide, HDCA-24G [cytosol] → Hyodeoxycholic acid-24glucuronide, HDCA-24G [endoplasmic reticulum] | several | - | - | -
Glucuronidated Compound Transport (HDCA-6G) | Hyodeoxycholic acid-6glucuronide, HDCA-6G [cytosol] → Hyodeoxycholic acid-6glucuronide, HDCA-6G [endoplasmic reticulum] | several | - | - | -
Glucuronidated Compound Transport (LCA-24G) | Lithocholic acid-24glucuronide, CDCA-24G [cytosol] → Lithocholic acid-24glucuronide, CDCA-24G [endoplasmic reticulum] | several | - | - | -
Glucuronidated Compound Transport (LCA-3G) | Lithocholic acid-3glucuronide, CDCA-3G [cytosol] → Lithocholic acid-3glucuronide, CDCA-3G [endoplasmic reticulum] | several | - | - | -
Bile salt transport (hyodeoxycholic acid) | Hyodesoxycholic Acid [cytosol] → Hyodesoxycholic Acid [endoplasmic reticulum] | several | - | - | -
Nh3 transport, extracellular | Ammonia [cytosol] → Ammonia [extracellular space] | several | - | - | -
Glycerol transport via channel | Glycerol [cytosol] → Glycerol [extracellular space] | several | - | - | -
Glycerol transport via symport | Glycerol [extracellular space] + H+ [extracellular space] → Glycerol [cytosol] + H+ [cytosol] | several | - | - | -
Water And Glycerol Transport by Aqp | Glycerol [extracellular space] + H2O [extracellular space] → Glycerol [cytosol] + H2O [cytosol] | several | - | - | -
Octadecenoate  n C181  transport in via uniport | Octadecenoate (n-C18:1) [extracellular space] → Octadecenoate (n-C18:1) [cytosol] | several | - | - | -
Fatty acid electroneutral transport | Sodium [cytosol] + Octadecenoate (n-C18:1) [cytosol] → Sodium [extracellular space] + Octadecenoate (n-C18:1) [extracellular space] | several | - | - | -
Uptake of octadecenoate by the enterocytes | ATP C10H12N5O13P3 [cytosol] + CoA [cytosol] + Octadecenoate (n-C18:1) [extracellular space] → AMP C10H12N5O7P [cytosol] + Octadecenoyl-CoA (n-C18:1CoA) [cytosol] + Diphosphate [cytosol] | several | - | - | -
ATP-binding Cassette (ABC) TCDB:3.A.1.211.1 | ATP C10H12N5O13P3 [cytosol] + H2O [cytosol] + Octadecenoate (n-C18:1) [cytosol] → ADP C10H12N5O10P2 [cytosol] + H+ [cytosol] + Octadecenoate (n-C18:1) [extracellular space] + Phosphate [cytosol] | several | - | - | -
Sulfite transport  efflux  cytosol to extracellular | Sulfite [cytosol] → Sulfite [extracellular space] | several | - | - | -
Transport of Methylmalonate, Antiport with Sulphite | Methylmalonate [cytosol] + Sulfite [extracellular space] → Methylmalonate [extracellular space] + Sulfite [cytosol] | several | - | - | -
Spermidine excretion  cytosol to extracellular | Spermidine [cytosol] → Spermidine [extracellular space] | several | - | - | -
Spermidine transport | H+ [extracellular space] + Spermidine [extracellular space] → H+ [cytosol] + Spermidine [cytosol] | several | - | - | -
Spermidine transport in via proton antiport | H+ [cytosol] + Spermidine [extracellular space] → H+ [extracellular space] + Spermidine [cytosol] | several | - | - | -
Thiamine transport in via proton symport | H+ [extracellular space] + Thiamin [extracellular space] → H+ [cytosol] + Thiamin [cytosol] | several | - | - | -
Thiamine exit from the neterocytes | ATP C10H12N5O13P3 [cytosol] + H2O [cytosol] + Thiamin [cytosol] → ADP C10H12N5O10P2 [cytosol] + H+ [cytosol] + Phosphate [cytosol] + Thiamin [extracellular space] | several | - | - | -
Thiamine transport in via proton  antiport | H+ [cytosol] + Thiamin [extracellular space] → H+ [extracellular space] + Thiamin [cytosol] | several | - | - | -
Fatty acid transport | Tetradecanoate (n-C14:0) [extracellular space] → Tetradecanoate (n-C14:0) [cytosol] | several | - | - | -
ATP-binding Cassette (ABC) TCDB:3.A.1.211.1 | ATP C10H12N5O13P3 [cytosol] + H2O [cytosol] + Tetradecanoate (n-C14:0) [cytosol] → ADP C10H12N5O10P2 [cytosol] + H+ [cytosol] + Phosphate [cytosol] + Tetradecanoate (n-C14:0) [extracellular space] | several | - | - | -
Uptake of uptake of Hexadecanoate by the enterocytes by the enterocytes | ATP C10H12N5O13P3 [cytosol] + CoA [cytosol] + Tetradecanoate (n-C14:0) [extracellular space] → AMP C10H12N5O7P [cytosol] + Diphosphate [cytosol] + Tetradecanoyl-CoA (n-C14:0CoA) [cytosol] | several | - | - | -
N-acetylneuraminate proton symport | N-Acetylneuraminate [extracellular space] + H+ [extracellular space] → N-Acetylneuraminate [cytosol] + H+ [cytosol] | several | - | - | -
N-Acetylneuraminate Export | N-Acetylneuraminate [cytosol] → N-Acetylneuraminate [extracellular space] | several | - | - | -
N1-Methylnicotinamide transport | 1 Methylnicotinamide C7H9N2O [cytosol] + ATP C10H12N5O13P3 [cytosol] + H2O [cytosol] → 1 Methylnicotinamide C7H9N2O [extracellular space] + ADP C10H12N5O10P2 [cytosol] + H+ [cytosol] + Phosphate [cytosol] | several | - | - | -

Subsystem: Transport, extracellular